Glycine, serine, alanine, and threonine metabolism in Bacteroides thetaiotaomicron VPI-5482
Subsystem of BT (mendessoares/MMinte), a genome-scale metabolic model of Bacteroides thetaiotaomicron VPI-5482. It holds 3 reactions and 3 genes.
The model file names no subsystems; reactions are grouped by the subsystem or pathway that their identifiers have in BiGG, VMH, KEGG or MetaCyc, so a group may be only a fragment of its pathway.

reaction | equation | compartment | EC | gene rule | PMID
GLYD: glycerate dehydrogenase | H+ + Hydroxypyruvate + NADH <=> (R)-Glycerate + NAD+ | cytosol | - | BT_1207 | -
PGCDr: 3-Phospho-D-glycerateNAD+ 2-oxidoreductase | 3-Phospho-D-glycerate + NAD+ <=> 3-Phosphohydroxypyruvate + H+ + NADH | cytosol | - | BT_1152 or BT_1207 | -
THRAr: Threonine Aldolase | thr-L <=> Acetaldehyde + Glycine | cytosol | - | BT_1815 | -

Genes: BT_1207, BT_1152, BT_1815